# Cardiolipin Biosynthesis CL(16:0/19:0cycw8/16:0/19:0cycw8) (SMP0676685)

Organism: Acidaminococcus fermentans DSM 20731
Category: Metabolite Pathway / Metabolic
Propagated by homology from SMP0631165

## Summary
Phospholipids are membrane components in E. coli. The major phospholipids of E. coli are phosphatidylethanolamine, phosphatidylglycerol, and cardiolipin. All phospholipids contain sn-glycerol-3-phosphate esterified with fatty acids at the sn-1 and sn-2 positions. The reaction starts from a glycerone phosphate (dihydroxyacetone phosphate) produced in glycolysis. The glycerone phosphate is transformed into an sn-glycerol 3-phosphate (glycerol 3 phosphate) by NADPH-driven glycerol-3-phosphate dehydrogenase. sn-Glycerol 3-phosphate is transformed to a 1-acyl-sn-glycerol 3-phosphate (lysophosphatidic acid). This can be achieved by an sn-glycerol-3-phosphate acyltransferase that interacts either with a long-chain acyl-CoA or with an acyl-[acp]. The 1-acyl-sn-glycerol 3-phosphate is transformed into a 1,2-diacyl-sn-glycerol 3-phosphate (phosphatidic acid) through a 1-acylglycerol-3-phosphate O-acyltransferase. This compound is then converted into a CPD-diacylglycerol through a CTP phosphatidate cytididyltransferase. CPD-diacylglycerol can be transformed either into an L-1-phosphatidylserine or an L-1-phosphatidylglycerol-phosphate through a phosphatidylserine synthase or a phosphatidylglycerophosphate synthase, respectively. The L-1-phosphatidylserine transforms into L-1-phosphatidylethanolamine through a phosphatidylserine decarboxylase. On the other hand, L-1-phosphatidylglycerol-phosphate gets transformed into an L-1-phosphatidyl-glycerol through a phosphatidylglycerophosphatase. These 2 products combine to produce a cardiolipin and an ethanolamine. The L-1 phosphatidyl-glycerol can also interact with cardiolipin synthase resulting in a glycerol and a cardiolipin.